One subsystem of Path2Models BMID000000142019, a genome-scale metabolic model of Deferribacter desulfuricans (strain DSM 14783 / JCM 11476 / NBRC 101012 / SSM1): 5 reactions and 9 genes.
The model assigns no subsystems; reactions are grouped by the KEGG pathway of their KEGG reaction, so a group may be only a fragment of its pathway. Arrows are two-way because the pipeline did not curate directions.

1. R03898, EC 4.2.1.35
   H2O + citraconate(2-) <=> D-erythro-3-methylmalate(2-)  (intracellular)
   Genes: DEFDS_0237 or DEFDS_0238

2. (2R,3S)-3-methylmalate:NAD+ oxidoreductase, EC 1.1.1.85, 1.1.1.n5
   NADH(2-) + CO(2) + 2-oxobutanoate <=> D-erythro-3-methylmalate(2-) + NAD(+)  (intracellular)
   Genes: DEFDS_0681

3. (R)-2-Methylmalate hydro-lyase, EC 4.2.1.35
   H2O + citraconate(2-) <=> D-citramalate(2-)  (intracellular)
   Genes: DEFDS_0237 or DEFDS_0238

4. pyruvate:pyruvate acetaldehydetransferase (decarboxylating), EC 2.2.1.6, 4.1.3.18
   H(+) + 2 pyruvate <=> CO(2) + 2-acetyllactate  (intracellular)
   Genes: DEFDS_1666 or DEFDS_1667 or MetaCyc_GJ90_1654_MONOMER or MetaCyc_GJ90_1655_MONOMER

5. Itaconate:CoA ligase (ADP-forming), EC 6.2.1.5
   CoA + itaconate(2-) + ATP <=> itaconyl-CoA(5-) + ADP + phosphate  (intracellular)
   Genes: DEFDS_0920 or DEFDS_0921

Genes: DEFDS_0237, DEFDS_0238, DEFDS_0681, DEFDS_1666, DEFDS_1667, MetaCyc_GJ90_1654_MONOMER, MetaCyc_GJ90_1655_MONOMER, DEFDS_0920, DEFDS_0921

Subsystem: C5-Branched dibasic acid metabolism